One subsystem of GCA_000742135.1 (dienerlab/2026_strain_course), a genome-scale metabolic model of an organism or community that the file does not name: 28 reactions and 22 genes.

1. L-Glutamate:NAD+ oxidoreductase (deaminating), EC 1.4.1.3
   H2O + NAD + L-Glutamate ⇌ H+ + NH3 + NADH + 2-Oxoglutarate  (cytosol)
   Genes: KN046818_1_1731 or KN046818_1_1942

2. (S)-malate:NAD+ oxidoreductase, EC 1.1.1.37
   NAD + L-Malate ⇌ H+ + NADH + Oxaloacetate  (cytosol)
   Genes: KN046818_1_2923

3. acetyl-CoA:oxaloacetate C-acetyltransferase (thioester-hydrolysing), EC 2.3.3.3, 2.3.3.16, 2.3.3.1
   H2O + Acetyl-CoA + Oxaloacetate → H+ + CoA + Citrate  (cytosol)
   Genes: KN046818_1_1212 or KN046818_1_962

4. citrate hydroxymutase, EC 4.2.1.3
   Citrate ⇌ Isocitrate  (cytosol)
   Genes: KN046818_1_1794 or KN046818_1_581

5. Isocitrate:NADP+ oxidoreductase (decarboxylating), EC 1.1.1.42
   NADP + Isocitrate → CO2 + NADPH + 2-Oxoglutarate  (cytosol)
   Genes: KN046818_1_1615

6. Isocitrate:NADP+ oxidoreductase (decarboxylating), EC 1.1.1.42
   NADP + Isocitrate ⇌ H+ + NADPH + Oxalosuccinate  (cytosol)
   Genes: KN046818_1_1615

7. oxalosuccinate carboxy-lyase (2-oxoglutarate-forming), EC 1.1.1.42
   H+ + Oxalosuccinate → CO2 + 2-Oxoglutarate  (cytosol)
   Genes: KN046818_1_1615

8. Isocitrate:NADP+ oxidoreductase, EC 1.1.1.42
   NADP + D-threo-Isocitric acid ⇌ H+ + NADPH + Oxalosuccinate  (cytosol)
   Genes: KN046818_1_1615

9. Isocitrate:NADP+ oxidoreductase, EC 1.1.1.42
   NADP + D-erythro-Isocitric acid ⇌ H+ + NADPH + Oxalosuccinate  (cytosol)
   Genes: KN046818_1_1615

10. isocitrate hydro-lyase (cis-aconitate-forming), EC 4.2.1.3
   Isocitrate ⇌ H2O + cis-Aconitate  (cytosol)
   Genes: KN046818_1_1794 or KN046818_1_581

11. citrate hydro-lyase (cis-aconitate-forming), EC 4.2.1.3
   Citrate ⇌ H2O + cis-Aconitate  (cytosol)
   Genes: KN046818_1_1794 or KN046818_1_581

12. isocitrate hydro-lyase (cis-aconitate-forming), EC 4.2.1.3
   D-threo-Isocitric acid ⇌ H2O + cis-Aconitate  (cytosol)
   Genes: KN046818_1_1794 or KN046818_1_581

13. isocitrate hydro-lyase (cis-aconitate-forming), EC 4.2.1.3
   D-erythro-Isocitric acid ⇌ H2O + cis-Aconitate  (cytosol)
   Genes: KN046818_1_1794 or KN046818_1_581

14. citrate hydroxymutase, EC 4.2.1.3
   Citrate ⇌ D-threo-Isocitric acid  (cytosol)
   Genes: KN046818_1_1794 or KN046818_1_581

15. Isocitrate:NADP+ oxidoreductase (decarboxylating), EC 1.1.1.42
   NADP + D-threo-Isocitric acid → CO2 + NADPH + 2-Oxoglutarate  (cytosol)
   Genes: KN046818_1_1615

16. citrate hydroxymutase, EC 4.2.1.3
   Citrate ⇌ D-erythro-Isocitric acid  (cytosol)
   Genes: KN046818_1_1794 or KN046818_1_581

17. Isocitrate:NADP+ oxidoreductase (decarboxylating), EC 1.1.1.42
   NADP + D-erythro-Isocitric acid → CO2 + NADPH + 2-Oxoglutarate  (cytosol)
   Genes: KN046818_1_1615

18. (S)-malate hydro-lyase (fumarate-forming), EC 4.2.1.2
   L-Malate ⇌ H2O + Fumarate  (cytosol)
   Genes: KN046818_1_1967 or KN046818_1_1968 or KN046818_1_1997 or KN046818_1_215

19. fumarate reductase, EC 1.3.5.1
   Fumarate + Menaquinol 8 → Succinate + Menaquinone 8  (cytosol)
   Genes: (KN046818_1_1215 or KN046818_1_190 or KN046818_1_191 or KN046818_1_3658) and KN046818_1_192 and KN046818_1_193

20. Succinate:CoA ligase (ADP-forming), EC 6.2.1.5
   ATP + CoA + Succinate ⇌ Phosphate + ADP + Succinyl-CoA  (cytosol)
   Genes: (KN046818_1_1219 or KN046818_1_1991) and (KN046818_1_1220 or KN046818_1_1990)

21. fumarate reductase complex (i.e. FRD, involved in anaerobic respiration, repressed in aerobic respiration), EC 1.3.5.1
   Succinate + Ubiquinone-8 → Fumarate + Ubiquinol-8  (cytosol)
   Genes: (KN046818_1_1215 or KN046818_1_190 or KN046818_1_191 or KN046818_1_3658) and KN046818_1_192 and KN046818_1_193

22. fumarate reductase, EC 1.3.5.1
   Fumarate + 2-Demethylmenaquinol 8 → Succinate + 2-Demethylmenaquinone 8  (cytosol)
   Genes: (KN046818_1_1215 or KN046818_1_190 or KN046818_1_191 or KN046818_1_3658) and KN046818_1_192 and KN046818_1_193

23. Succinic dehydrogenase, EC 1.3.5.1
   Succinate + Ubiquinone-6 → Fumarate + Ubiquinol-6  (cytosol)
   Genes: (KN046818_1_1215 or KN046818_1_190 or KN046818_1_191 or KN046818_1_3658) and KN046818_1_192 and KN046818_1_193

24. fumarate reductase, EC 1.3.5.1
   Fumarate + Menaquinol6 → Succinate + Menaquinone6  (cytosol)
   Genes: (KN046818_1_1215 or KN046818_1_190 or KN046818_1_191 or KN046818_1_3658) and KN046818_1_192 and KN046818_1_193

25. succinate dehydrogenase (menaquinol 7:0 proton), EC 1.3.5.1
   Fumarate [cytosol] + mql7 [extracellular space] ⇌ Succinate [cytosol] + Menaquinone 7 [extracellular space]
   Genes: (KN046818_1_1215 or KN046818_1_190 or KN046818_1_191 or KN046818_1_3658) and KN046818_1_192 and KN046818_1_193

26. succinate dehydrogenase (methylmenaquinol 7: 0proton), EC 1.3.5.1
   Fumarate [cytosol] + methymenaquinol 7 [extracellular space] → Succinate [cytosol] + methylmenaquinone 7 [extracellular space]
   Genes: (KN046818_1_1215 or KN046818_1_190 or KN046818_1_191 or KN046818_1_3658) and KN046818_1_192 and KN046818_1_193

27. Itaconate:CoA ligase (ADP-forming), EC 6.2.1.5
   H+ + ATP + CoA + Itaconate ⇌ Phosphate + ADP + Itaconyl-CoA  (cytosol)
   Genes: (KN046818_1_1219 or KN046818_1_1991) and (KN046818_1_1220 or KN046818_1_1990)

28. 3-(3,5-Diiodo-4-hydroxyphenyl)lactate:NAD+ oxidoreductase, EC 1.1.1.37
   NAD + 3-(3,5-Diiodo-4-hydroxyphenyl)lactate ⇌ H+ + NADH + 3,5-Diiodo-4-hydroxyphenylpyruvate  (cytosol)
   Genes: KN046818_1_2923

Subsystem: methylaspartate cycle